Urea cycle in Klebsiella pneumoniae UHKPC09
Subsystem of AGORA2 Klebsiella pneumoniae UHKPC09, a genome-scale metabolic model of Klebsiella pneumoniae UHKPC09, version 2.01. It holds 8 reactions and 18 genes.
Reactions are grouped by the subsystem they have in other AGORA2 strains.

1. N-acetylglutamate synthase, EC 2.3.1.1
   Acetyl-CoA + L-glutamate => N-acetyl-L-glutamate(2-) + Coenzyme A + proton  (cytoplasm)
   Genes: 1284810.3.4828_1.peg

2. Acetylornithine deacetylase, reversible, EC 3.5.1.14, 3.5.1.16
   N(2)-acetyl-L-ornithine + Water <=> Acetate + Ornithine  (cytoplasm)
   Genes: 1284810.3.1502_14.peg or 1284810.3.2789_10.peg or 1284810.3.3187_10.peg or 1284810.3.670_14.peg or 1284810.3.751.peg

3. Glycine Amidinotransferase, Cytosolic, EC 2.1.4.1
   L-arginine + Glycine <=> guanidinoacetic acid + Ornithine  (cytoplasm)
   Genes: HK31_RS17260 or WP_002887897.1 or HK31_RS12050 or HK31_RS10395 or WP_002913732.1

4. ornithine carbamoyltransferase, EC 2.1.3.3
   Carbamoyl phosphate + Ornithine <=> L-citrulline + proton + hydrogenphosphate  (cytoplasm)
   Genes: 1284810.3.2232_21.peg

5. Ornithine Decarboxylase, EC 4.1.1.17
   proton + Ornithine => Carbon dioxide + Putrescine  (cytoplasm)
   Genes: HK31_RS01680 or WP_004151766.1 or HK31_RS02440 or WP_002915990.1

6. Spermidine Synthase, EC 2.5.1.16
   S-Adenosylmethioninamine + Putrescine => 5-Methylthioadenosine + proton + Spermidine  (cytoplasm)
   Genes: HK31_RS22745

7. N-acetyl-g-glutamyl-phosphate reductase, EC 1.2.1.38
   2-acetamido-5-oxopentanoate + Nicotinamide adenine dinucleotide phosphate + hydrogenphosphate <=> N-acetyl-L-gamma-glutamyl phosphate(3-) + proton + Nicotinamide adenine dinucleotide phosphate - reduced  (cytoplasm)
   Genes: 1284810.3.3258_5.peg

8. L-Glutamate 5-Semialdehyde Dehydratase (Spontaneous)
   L-Glutamate 5-semialdehyde => 1-Pyrroline-5-carboxylate + Water + proton  (cytoplasm)

Genes: 1284810.3.4828_1.peg, 1284810.3.1502_14.peg, 1284810.3.2789_10.peg, 1284810.3.3187_10.peg, 1284810.3.670_14.peg, 1284810.3.751.peg, 1284810.3.3258_5.peg, HK31_RS17260, WP_002887897.1, HK31_RS12050, HK31_RS10395, WP_002913732.1, 1284810.3.2232_21.peg, HK31_RS01680, WP_004151766.1, HK31_RS02440, WP_002915990.1, HK31_RS22745